Pyrimidine catabolism in Lachnoclostridium nov ERR1022434
Subsystem of AGORA2 Lachnoclostridium nov ERR1022434, a genome-scale metabolic model of Lachnoclostridium nov ERR1022434, version 2.01. It holds 12 reactions and 9 genes.
Reactions are grouped by the subsystem they have in other AGORA2 strains.

1. DCMP Deaminase (DCMPDA), EC 3.5.4.12
   dCMP + H2O + H+ <=> dUMP + Ammonium  (cytoplasm)
   Genes: ERR1022434.contigs.RAST.CDS.1062

2. 5-Nucleotidase (dUMP) (NTD1), EC 3.1.3.5, 3.1.3.89
   dUMP + H2O => Deoxyuridine + phosphate  (cytoplasm)
   Genes: ERR1022434.contigs.RAST.CDS.468

3. DUTP Diphosphatase (DUTPDP), EC 3.6.1.-, 3.6.1.23, 3.6.1.9
   dUTP + H2O => dUMP + H+ + Diphosphate  (cytoplasm)
   Genes: ERR1022434.contigs.RAST.CDS.583 or ERR1022434.contigs.RAST.CDS.2171 or ERR1022434.contigs.RAST.CDS.530

4. 5-Nucleotidase (dCMP) (NTD3), EC 3.1.3.5, 3.1.3.89
   dCMP + H2O => Deoxycytidine + phosphate  (cytoplasm)
   Genes: ERR1022434.contigs.RAST.CDS.468

5. Deoxycytidine Deaminase (DCYTD), EC 3.5.4.5
   Deoxycytidine + H2O + H+ => Deoxyuridine + Ammonium  (cytoplasm)
   Genes: ERR1022434.contigs.RAST.CDS.1737 or ERR1022434.contigs.RAST.CDS.646

6. 5-Nucleotidase (CMP) (NTD4), EC 3.1.3.5, 3.1.3.91
   CMP + H2O => Cytidine + phosphate  (cytoplasm)
   Genes: ERR1022434.contigs.RAST.CDS.468

7. Cytidine Deaminase (CYTD), EC 3.5.4.5
   Cytidine + H2O + H+ => Ammonium + Uridine  (cytoplasm)
   Genes: ERR1022434.contigs.RAST.CDS.1737 or ERR1022434.contigs.RAST.CDS.646

8. Pyrimidine-Nucleoside Phosphorylase (Uracil) (PYNP2r), EC 2.4.2.2, 2.4.2.3
   phosphate + Uridine <=> alpha-D-Ribose 1-phosphate + uracil  (cytoplasm)
   Genes: ERR1022434.contigs.RAST.CDS.2975

9. pyrimidine nucleoside phosphorylase cytosine (PYNP1r), EC 2.4.2.2
   cytosine + alpha-D-Ribose 1-phosphate <=> Cytidine + phosphate  (cytoplasm)
   Genes: ERR1022434.contigs.RAST.CDS.2975

10. 5-Nucleotidase (dTMP) (NTD5), EC 3.1.3.35, 3.1.3.5, 3.1.3.89
   dTMP + H2O => phosphate + Thymidine  (cytoplasm)
   Genes: ERR1022434.contigs.RAST.CDS.468

11. P1,P4-Bis(5-nucleosyl)-tetraphosphate nucleotidohydrolase (UP4GH), EC 3.6.1.17
   H2O + P1,P4-Bis(5-uridyl) tetraphosphate; UppppU <=> 2 H+ + UMP + UTP  (cytoplasm)
   Genes: ERR1022434.contigs.RAST.CDS.1095

12. 5-Nucleotidase (UMP) (NTD2), EC 3.1.3.5
   H2O + UMP => phosphate + Uridine  (cytoplasm)
   Genes: ERR1022434.contigs.RAST.CDS.468